Cardiolipin Biosynthesis CL(10:0/14:1(9Z)/20:1(13Z)/24:1(9Z)) (SMP0003906, PW004704)

Organism: Saccharomyces cerevisiae
Category: Metabolite Pathway / Metabolic

Summary:
The biosynthesis of cardiolipin (CL) begins in the endoplasmic reticulum. Glycerone phosphate interacts with an NADPH resulting in the release of NADP and glycerol 3-phosphate. Glycerol 3-phosphate reacts with glycerol-3-phosphate O-acyltransferase resulting in the release of 1-acyl-sn-glycerol 3-phosphate (lysophosphatidic acid or LysoPA). The resulting compound reacts with an acyl-CoA via lysophosphatidate acyltransferase, resulting in the release of a phosphatidic acid (PA or 1,2-diacyl-sn-glycerol 3-phosphate). Phosphatidic acid is transported to the mitochondrial outer membrane. Once in, it gets transported into the mitochondrial inner membrane. The phosphatidic acid reacts with cytidine triphosphate through a phosphatidate cytidyltransferase resulting in the release of a CDP-diacylglycerol (CDP-DG). The resulting compound reacts with a glycerol 3-phosphate through a CDP-diacylglycerol-glycerol-3-phosphate 3-phosphatidyltransferase resulting in the release of cytidine monophosphate and phosphatidylglycerophosphate (PGP). PGP reacts with phosphatidylglycerophosphatase GEP4 resulting in the release of phosphatidylglycerol (PG). PG reacts with a CDP-DG through a cardiolipin synthase resulting in the release of CL and cytidine monophosphate. Cardiolipin remodelling begins with the removal of an acyl chain to form 1-monolysocardiolipin (1-MLCL) via the lipase Cld1p. This is followed by the enzyme Taz1p transferring an acyl chain from a phospholipid (e.g. phosphatidylcholine) to reform cardiolipin.

Reactions and transport:
1. Hydrogen Ion + Glycerone phosphate + NADPH => NADP + Glycerol 3-phosphate
2. (2E)-Hexadecenoyl-CoA + Glycerol 3-phosphate => Coenzyme A + 1-palmitoylglycerol 3-phosphate; catalyst: Glycerol-3-phosphate O-acyltransferase (GPT2, SCT1)
3. Palmityl-CoA + 1-palmitoylglycerol 3-phosphate => Coenzyme A + PA(10:0/14:1(9Z)); catalyst: oleoyl-CoA: lysophosphatidate acyltransferase (LOA1, ALE1, TGL4, SLC1, TGL5)
4. Transport: PA(10:0/14:1(9Z)) [Endoplasmic Reticulum] => PA(10:0/14:1(9Z)) [Mitochondrial Outer Membrane]; transporter: ERMES COMPLEX (MMM1, MDM12, MDM10, MDM34)
5. Transport: PA(10:0/14:1(9Z)) [Mitochondrial Outer Membrane] => PA(10:0/14:1(9Z)) [Inner Membrane]; transporter: Ups1/Mdm35p heterodimer (UPS1, MDM35)
6. Cytidine triphosphate + PA(10:0/14:1(9Z)) + Hydrogen Ion => CDP-DG(10:0/14:1(9Z)) + Pyrophosphate; catalyst: Phosphatidate cytidylyltransferase (CDS1, TAM41); EC 2.7.7.41
7. CDP-DG(10:0/14:1(9Z)) + Glycerol 3-phosphate => Cytidine monophosphate + PGP(16:0/16:0) + Hydrogen Ion; catalyst: CDP-diacylglycerol--glycerol-3-phosphate 3-phosphatidyltransferase (PGS1); EC 2.7.8.5
8. Water + PGP(16:0/16:0) => PG(16:0/16:0) + Phosphate; catalyst: Phosphatidylglycerophosphatase GEP4, mitochondrial (GEP4); EC 3.1.3.27
9. CDP-DG(20:1(13Z)/24:1(9Z)) + PG(16:0/16:0) => Cytidine monophosphate + CL(10:0/14:1(9Z)/20:1(13Z)/24:1(9Z)) + Hydrogen Ion; catalyst: Cardiolipin synthase (CMP-forming) (CRD1); EC 2.7.8.41
10. CL(10:0/14:1(9Z)/20:1(13Z)/24:1(9Z)) => CL(10:0/14:1(9Z)/20:1(13Z)/24:1(9Z)) (the change is not specified)
11. CL(10:0/14:1(9Z)/20:1(13Z)/24:1(9Z)) => 1-MLCL(0:0/10:0/14:1(9Z)/20:1(13Z)); catalyst: lipase Cldp1 (CENPK1137D_3078)
12. 1-MLCL(0:0/10:0/14:1(9Z)/20:1(13Z)) => 2-MLCL(16:0/16:0/16:0/0:0)
13. 2-MLCL(16:0/16:0/16:0/0:0) => 2-MLCL(16:0/16:0/16:0/0:0) (the change is not specified)
14. 2-MLCL(16:0/16:0/16:0/0:0) => CL(10:0/14:1(9Z)/20:1(13Z)/24:1(9Z)); catalyst: transacylase Taz1p (CENPK1137D_1833)

Proteins:
Glycerol-3-phosphate O-acyltransferase 2 (GPT2, P36148); Glycerol-3-phosphate O-acyltransferase 1 (SCT1, P32784); acyl-CoA:lyso-phospholipid acyltransferase (ALE1, Q08548); Probable 1-acyl-sn-glycerol-3-phosphate acyltransferase (SLC1, P33333); Lipase 4 (TGL4, P36165); Lysophosphatidic acid:oleoyl-CoA acyltransferase 1 (LOA1, Q06508); Lipase 5 (TGL5, Q12043); CDP-diacylglycerol--glycerol-3-phosphate 3-phosphatidyltransferase (PGS1, P25578); Phosphatidate cytidylyltransferase, mitochondrial (TAM41, P53230); Phosphatidylglycerophosphatase GEP4, mitochondrial (GEP4, P38812); Protein UPS1, mitochondrial (UPS1, Q05776); Mitochondrial distribution and morphology protein 34 (MDM34, P53083); Phosphatidate cytidylyltransferase (CDS1, P38221); Mitochondrial distribution and morphology protein 35 (MDM35, O60200); Maintenance of mitochondrial morphology protein 1 (MMM1, P41800); Mitochondrial distribution and morphology protein 10 (MDM10, P18409); Mitochondrial distribution and morphology protein 12 (MDM12, Q92328); Cardiolipin synthase (CMP-forming) (CRD1, Q07560); lipase Cldp1 (CENPK1137D_3078, N1P9W4); transacylase Taz1p (CENPK1137D_1833, N1NWI7)

Metabolites:
(2E)-Hexadecenoyl-CoA; 1-MLCL(0:0/10:0/14:1(9Z)/20:1(13Z)); 1-palmitoylglycerol 3-phosphate; 2-MLCL(16:0/16:0/16:0/0:0); CDP-DG(10:0/14:1(9Z)); CDP-DG(20:1(13Z)/24:1(9Z)); CL(10:0/14:1(9Z)/20:1(13Z)/24:1(9Z)); Coenzyme A; Cytidine monophosphate; Cytidine triphosphate; Glycerol 3-phosphate; Glycerone phosphate; Hydrogen Ion; NADP; NADPH; PA(10:0/14:1(9Z)); PG(16:0/16:0); PGP(16:0/16:0); Palmityl-CoA; Phosphate; Pyrophosphate; Water

References:
PMID 8196651, PMID 7961476, PMID 15210723, PMID 7476212, PMID 8789261, PMID 9169874, PMID 11544256, PMID 8196765, PMID 24374639, PMID 7608137, PMID 1332308, PMID 8972579, PMID 8203164